One subsystem of Lactobacillus aquaticus DSM 21051 (Tjmoutinho/Lactobacillus), a genome-scale metabolic model of Liquorilactobacillus aquaticus DSM 21051: 38 reactions and 37 genes.
The model file names no subsystems; reactions are grouped by the subsystem or pathway that their identifiers have in BiGG, VMH, KEGG or MetaCyc, so a group may be only a fragment of its pathway.

1. ATP:CMP phosphotransferase, EC 2.7.4.14, 2.7.4.25
   ATP + CMP + H+ <-> ADP + CDP  (cytosol)
   Genes: 1423725_._3_._peg_._649

2. 2'-Deoxycytidine diphosphate:oxidized-thioredoxin 2'-oxidoreductase, EC 1.17.4.1
   CDP + trdrd -> H2O + dCDP + trdox  (cytosol)
   Genes: (1423725_._3_._peg_._1430 or 1423725_._3_._peg_._2258) and 1423725_._3_._peg_._1429 and 1423725_._3_._peg_._2259

3. ATP:dCMP phosphotransferase, EC 2.7.4.14, 2.7.4.25
   ATP + H+ + dCMP <-> ADP + dCDP  (cytosol)
   Genes: 1423725_._3_._peg_._649

4. NADPH:oxidized-thioredoxin oxidoreductase, EC 1.6.4.5, 1.8.1.9
   NADPH + H+ + trdox <-> NADP + trdrd  (cytosol)
   Genes: 1423725_._3_._peg_._1378 or 1423725_._3_._peg_._1751

5. 2'-Deoxyuridine 5'-triphosphate:oxydized-thioredoxin 2'-oxidoreductase, EC 1.17.4.2
   CTP + trdrd -> H2O + dCTP + trdox  (cytosol)
   Genes: 1423725_._3_._peg_._1350

6. 2'-Deoxyuridine 5'-triphosphate:oxydized-thioredoxin 2'-oxidoreductase, EC 1.17.4.2
   UTP + trdrd -> H2O + dUTP + trdox  (cytosol)
   Genes: 1423725_._3_._peg_._1350

7. dUTP nucleotidohydrolase, EC 3.6.1.19, 3.6.1.23
   H2O + dUTP -> PPi + 2 H+ + dUMP  (cytosol)
   Genes: 1423725_._3_._peg_._1448 or 1423725_._3_._peg_._1224

8. ATP:deoxyuridine 5'-phosphotransferase, EC 2.7.1.21
   ATP + Deoxyuridine <-> ADP + H+ + dUMP  (cytosol)
   Genes: 1423725_._3_._peg_._1667

9. ATP:dUMP phosphotransferase, EC 2.7.4.4, 2.7.4.9
   ATP + H+ + dUMP <-> ADP + dUDP  (cytosol)
   Genes: 1423725_._3_._peg_._902

10. 5,10-Methylenetetrahydrofolate:dUMP C-methyltransferase, EC 2.1.1.45
   5-10-Methylenetetrahydrofolate + dUMP -> dTMP + Dihydrofolate  (cytosol)
   Genes: 1423725_._3_._peg_._638

11. ATP:thymidine 5'-phosphotransferase, EC 2.7.1.21
   ATP + Thymidine <-> ADP + H+ + dTMP  (cytosol)
   Genes: 1423725_._3_._peg_._1667

12. ATP:dTMP phosphotransferase, EC 2.7.4.12, 2.7.4.13, 2.7.4.9
   ATP + H+ + dTMP <-> ADP + dTDP  (cytosol)
   Genes: 1423725_._3_._peg_._1420

13. 2'-Deoxyuridine 5'-diphosphate:oxidized-thioredoxin 2'-oxidoreductase, EC 1.17.4.1
   UDP + trdrd -> H2O + dUDP + trdox  (cytosol)
   Genes: (1423725_._3_._peg_._1430 or 1423725_._3_._peg_._2258) and 1423725_._3_._peg_._1429 and 1423725_._3_._peg_._2259

14. Cytosine aminohydrolase, EC 3.5.4.1
   H2O + H+ + Cytosine -> NH3 + Uracil  (cytosol)
   Genes: 1423725_._3_._peg_._2307

15. 5,6-Dihydrouracil:NAD+ oxidoreductase, EC 1.3.1.1
   NAD + Hydrouracil <-> NADH + H+ + Uracil  (cytosol)
   Genes: 1423725_._3_._peg_._291

16. uracil hydro-lyase (adding D-ribose 5-phosphate;pseudouridine-5'-phosphate-forming), EC 3.2.-.-, 4.2.1.70
   Uracil + ribose-5-phosphate -> H2O + Pseudouridine 5'-phosphate  (cytosol)
   Genes: 1423725_._3_._peg_._1567 and 1423725_._3_._peg_._2159 and 1423725_._3_._peg_._654

17. UMP:diphosphate phospho-alpha-D-ribosyltransferase, EC 2.4.2.9
   Uracil + PRPP -> PPi + H+ + UMP  (cytosol)
   Genes: 1423725_._3_._peg_._1566 and 1423725_._3_._peg_._1663

18. GTP:uridine 5'-phosphotransferase, EC 2.7.1.48
   GTP + Uridine <-> GDP + H+ + UMP  (cytosol)
   Genes: 1423725_._3_._peg_._796

19. ATP:UMP phosphotransferase, EC 2.7.4.14, 2.7.4.22, 2.7.4.4
   ATP + H+ + UMP <-> ADP + UDP  (cytosol)
   Genes: 1423725_._3_._peg_._74 or 1423725_._3_._peg_._902

20. ATP:uridine 5'-phosphotransferase, EC 2.7.1.48
   ATP + Uridine <-> ADP + H+ + UMP  (cytosol)
   Genes: 1423725_._3_._peg_._796

21. ITP:uridine 5'-phosphotransferase, EC 2.7.1.48
   ITP + Uridine <-> H+ + IDP + UMP  (cytosol)
   Genes: 1423725_._3_._peg_._796

22. ITP:cytidine 5'-phosphotransferase, EC 2.7.1.48
   ITP + Cytidine <-> CMP + H+ + IDP  (cytosol)
   Genes: 1423725_._3_._peg_._649

23. dCMP aminohydrolase, EC 3.5.4.12
   H2O + H+ + dCMP -> NH3 + dUMP  (cytosol)
   Genes: 1423725_._3_._peg_._819

24. (S)-Dihydroorotate amidohydrolase, EC 3.5.2.3
   H2O + S-Dihydroorotate <-> H+ + N-Carbamoyl-L-aspartate  (cytosol)
   Genes: 1423725_._3_._peg_._1563

25. GTP:cytidine 5'-phosphotransferase, EC 2.7.1.-, 2.7.1.48
   GTP + Cytidine <-> GDP + CMP + H+  (cytosol)
   Genes: 1423725_._3_._peg_._796

26. UTP:L-glutamine amido-ligase (ADP-forming), EC 6.3.4.2
   H2O + ATP + L-Glutamine + UTP -> ADP + Phosphate + L-Glutamate + CTP + 2 H+  (cytosol)
   Genes: 1423725_._3_._peg_._1055 or 1423725_._3_._peg_._1018

27. UTP:ammonia ligase(ADP-forming), EC 6.3.4.2
   ATP + NH3 + UTP <-> ADP + Phosphate + CTP + 2 H+  (cytosol)
   Genes: 1423725_._3_._peg_._1055 or 1423725_._3_._peg_._1018

28. 5-Methylcytosine aminohydrolase, EC 3.5.4.1
   H2O + H+ + 5-Methylcytosine -> NH3 + Thymine  (cytosol)
   Genes: 1423725_._3_._peg_._2307

29. 5,6-Dihydrothymine:NAD+ oxidoreductase, EC 1.3.1.1
   NAD + Dihydrothymine <-> NADH + H+ + Thymine  (cytosol)
   Genes: 1423725_._3_._peg_._291

30. hydrogen-carbonate:L-glutamine amido-ligase (ADP-forming, carbamate-phosphorylating), EC 6.3.5.5
   H2O + 2 ATP + L-Glutamine + H2CO3 -> 2 ADP + Phosphate + L-Glutamate + 2 H+ + Carbamoylphosphate  (cytosol)
   Genes: (1423725_._3_._peg_._1561 or 1423725_._3_._peg_._2153 or 1423725_._3_._peg_._790) and 1423725_._3_._peg_._1562

31. Carbamoyl-phosphate:L-aspartate carbamoyltransferase, EC 2.1.3.2
   L-Aspartate + Carbamoylphosphate -> Phosphate + H+ + N-Carbamoyl-L-aspartate  (cytosol)
   Genes: 1423725_._3_._peg_._1564

32. ATP:cytidine 5'-phosphotransferase, EC 2.7.1.-, 2.7.1.213, 2.7.1.48
   ATP + Cytidine <-> ADP + CMP + H+  (cytosol)
   Genes: 1423725_._3_._peg_._796

33. UTP:cytidine 5'-phosphotransferase, EC 2.7.1.48
   UTP + Cytidine <-> UDP + CMP + H+  (cytosol)
   Genes: 1423725_._3_._peg_._796

34. Deoxycytidine aminohydrolase, EC 3.5.4.14, 3.5.4.5
   H2O + H+ + Deoxycytidine -> NH3 + Deoxyuridine  (cytosol)
   Genes: 1423725_._3_._peg_._747

35. (S)-dihydroorotate:fumarate oxidoreductase, EC 1.3.3.1, 1.3.98.1
   O2 + S-Dihydroorotate -> H2O2 + Orotate  (cytosol)
   Genes: 1423725_._3_._peg_._1997

36. Orotidine-5'-phosphate:diphosphate phospho-alpha-D-ribosyl-transferase, EC 2.4.2.10
   PRPP + Orotate -> PPi + H+ + Orotidylic acid  (cytosol)
   Genes: 1423725_._3_._peg_._1557 or 1423725_._3_._peg_._984

37. orotidine-5'-phosphate carboxy-lyase (UMP-forming), EC 4.1.1.23
   H+ + Orotidylic acid -> CO2 + UMP  (cytosol)
   Genes: 1423725_._3_._peg_._1558

38. Cytidine aminohydrolase, EC 3.5.4.5
   H2O + H+ + Cytidine -> NH3 + Uridine  (cytosol)
   Genes: 1423725_._3_._peg_._747

Genes: 1423725_._3_._peg_._649, 1423725_._3_._peg_._1350, 1423725_._3_._peg_._1558, 1423725_._3_._peg_._2307, 1423725_._3_._peg_._819, 1423725_._3_._peg_._1557, 1423725_._3_._peg_._984, 1423725_._3_._peg_._1563, 1423725_._3_._peg_._796, 1423725_._3_._peg_._1667, 1423725_._3_._peg_._291, 1423725_._3_._peg_._1567, 1423725_._3_._peg_._2159, 1423725_._3_._peg_._654, 1423725_._3_._peg_._1566, 1423725_._3_._peg_._1663, 1423725_._3_._peg_._1055, 1423725_._3_._peg_._1018, 1423725_._3_._peg_._1564, 1423725_._3_._peg_._1561, 1423725_._3_._peg_._2153, 1423725_._3_._peg_._790, 1423725_._3_._peg_._1562, 1423725_._3_._peg_._902, 1423725_._3_._peg_._747, 1423725_._3_._peg_._1997, 1423725_._3_._peg_._1430, 1423725_._3_._peg_._2258, 1423725_._3_._peg_._1429, 1423725_._3_._peg_._2259, 1423725_._3_._peg_._74, 1423725_._3_._peg_._1448, 1423725_._3_._peg_._1224, 1423725_._3_._peg_._1420, 1423725_._3_._peg_._1378, 1423725_._3_._peg_._1751, 1423725_._3_._peg_._638

Subsystem: Pyrimidine metabolism